Arginine and proline metabolism in Streptococcus pneumoniae GA43257
Subsystem of AGORA2 Streptococcus pneumoniae GA43257, a genome-scale metabolic model of Streptococcus pneumoniae GA43257, version 2.01. It holds 14 reactions and 10 genes.

reaction | equation | compartment | EC | gene rule | PMID
5-deoxyadenosine nuclosidase | 5-Deoxyadenosine + H2O → 5-deoxyribose + Adenine | cytosol | - | - | -
Adenosylmethionine Decarboxylase | S-Adenosyl-L-methionine + H+ → S-Adenosylmethioninamine + CO2 | cytosol | 4.1.1.50 | - | -
Arginine deiminase | L-arginine + H2O → L-citrulline + Ammonium | cytosol | 3.5.3.6 | CN15_RS13620 | -
arginine decarboxylase | L-arginine + H+ → agmatinium(2+) + CO2 | cytosol | 4.1.1.19 | CN15_RS07890 | -
Agmantine deiminase | agmatinium(2+) + H2O → N-Carbamoylputrescine + Ammonium | cytosol | 3.5.3.12 | CN15_RS07860 | -
Carbamate kinase | ATP + CO2 + Ammonium ⇌ ADP + Carbamoyl phosphate + 2 H+ | cytosol | 2.7.2.2 | CN15_RS13630 | -
L-Erythro-4-Hydroxyglutamate:2-Oxoglutarate Aminotransferase | 2-Oxoglutarate + erythro-4-hydroxy-L-glutamate(1-) → 4-hydroxy-2-oxoglutarate(2-) + L-glutamate | cytosol | 2.6.1.1 | CN15_RS10335 | -
2-dehydro-3-deoxy-phosphogluconate aldolase | 4-hydroxy-2-oxoglutarate(2-) ⇌ glyoxylate + Pyruvate | cytosol | 4.1.2.14 | CN15_RS04870 and CN15_RS04870 | -
glutamate 5-kinase | ATP + L-glutamate → ADP + L-Glutamate 5-phosphate | cytosol | 2.7.2.11 | 760816.3.934.peg | -
Glutamate-5-semialdehyde dehydrogenase, reversible | L-Glutamate 5-phosphate + H+ + NADPH ⇌ L-Glutamate 5-semialdehyde + NADP+ + phosphate | cytosol | 1.2.1.41 | 760816.3.933.peg | -
methylthioadenosine nucleosidase | 5-Methylthioadenosine + H2O → 5-Methylthio-D-ribose + Adenine | cytosol | 3.2.2.16 | CN15_RS07500 and CN15_RS07500 | -
ornithine transaminase | 2-Oxoglutarate + Ornithine → L-Glutamate 5-semialdehyde + L-glutamate | cytosol | 2.6.1.13 | - | -
L-ProlineNADP+ 5-oxidoreductase | NADP+ + L-proline ⇌ 1-Pyrroline-5-carboxylate + 2 H+ + NADPH | cytosol | 1.5.1.2 | CN15_RS07800 | -
L-ProlineNAD+ 5-Oxidoreductase | NAD+ + L-proline → 1-Pyrroline-5-carboxylate + 2 H+ + NADH | cytosol | 1.5.1.2, 1.5.99.8 | CN15_RS07800 | -